AGORA2 Bacillus cereus BAG5O 1: genome-scale metabolic model of Bacillus cereus BAG5O 1 (version 2.01)
AGORA2 reconstructs the metabolism of human-associated microbes: drafts from KBase/ModelSEED refined with the DEMETER pipeline (Heinken et al. 2023, PMID 36658342).

The model has 2024 reactions, 1861 metabolites and 1850 genes. Metabolites by compartment: cytosol 1676, extracellular space 185.

Subsystems (reactions, genes):
- Exchange/demand reaction: 204, 135
- Glycerophospholipid metabolism: 203, 83
- Transport, extracellular: 194, 254
- Fatty acid synthesis: 127, 33
- Cell wall biosynthesis: 79, 65
- Nucleotide interconversion: 77, 80
- Arginine and proline metabolism: 50, 84
- Valine, leucine, and isoleucine metabolism: 46, 64
- Xenobiotics metabolism: 41, 49
- Methionine and cysteine metabolism: 38, 81
- Glycolysis/gluconeogenesis: 36, 70
- Flavonoid, isoflavonoid, and polyphenol metabolism: 33, 22
- Reactions with no subsystem: 30, 73
- Folate metabolism: 29, 41
- Ubiquinone and other terpenoid-quinone biosynthesis: 27, 17
- Glycine, serine, alanine, and threonine metabolism: 26, 42
- Citric acid cycle: 25, 31
- Pyruvate metabolism: 24, 53
- Starch and sucrose metabolism: 24, 23
- Pentose phosphate pathway: 22, 39
- Pyrimidine catabolism: 21, 29
- Histidine metabolism: 21, 40
- Pyrimidine synthesis: 21, 21
- Biotin metabolism: 20, 15
- Miscellaneous: 20, 52
- Peptide metabolism: 19, 10
- Thiamine metabolism: 19, 28
- Purine catabolism: 18, 35
- Tryptophan metabolism: 18, 40
- NAD metabolism: 18, 30
- Terpenoid backbone biosynthesis: 18, 21
- Phenylalanine metabolism: 18, 39
- Lysine metabolism: 17, 33
- Glutamate metabolism: 16, 30
- Alanine and aspartate metabolism: 16, 36
- Propanoate metabolism: 15, 39
- Pentose and glucuronate interconversions: 15, 26
- Aminosugar metabolism: 15, 32
- Fructose and mannose metabolism: 15, 29
- Glyoxylate and dicarboxylate metabolism: 14, 27
- Butanoate metabolism: 14, 26
- Fatty acid oxidation: 14, 23
- Vitamin B2 metabolism: 13, 16
- CoA synthesis: 12, 15
- Vitamin B12 metabolism: 12, 10
- Sulfur metabolism: 12, 28
- Inositol phosphate metabolism: 11, 9
- Purine synthesis: 11, 14
- Beta-alanine metabolism: 10, 26
- Urea cycle: 10, 17
- Heme synthesis: 10, 16
- Tyrosine metabolism: 9, 38
- Nucleotide sugar metabolism: 9, 20
- Glutathione metabolism: 9, 15
- Vitamin B6 metabolism: 8, 10
- Drug metabolism: 8, 9
- Ascorbate and aldarate metabolism: 7, 12
- Galactose metabolism: 7, 21
- Aminobenzoate degradation: 6, 14
- Sphingolipid metabolism: 6, 11
- Nitrogen metabolism: 6, 5
- Plant polysaccharide degradation: 5, 4
- N-glycan degradation: 5, 6
- Tetrahydrobiopterin metabolism: 5, 10
- Cholesterol metabolism: 5, 8
- O-glycan degradation: 5, 3
- Unassigned: 5, 11
- Caffeine metabolism: 4, 1
- Nucleotide salvage pathway: 4, 7
- Phenylpropanoid biosynthesis: 4, 2
- Squalene and cholesterol synthesis: 4, 7
- Vitamin A metabolism: 4, 10
- Selenoamino acid metabolism: 4, 20
- Benzoate degradation: 3, 3
- Zeatin biosynthesis: 3, 3
- Fluorobenzoate degradation: 3, 1
- Biosynthesis of 12-, 14- and 16-membered macrolides: 3, 2
- Steroid metabolism: 3, 4
- Bile acid metabolism: 3, 24
- Geraniol degradation: 3, 8
- Lipopolysaccharide biosynthesis: 3, 6
- Fatty acid biosynthesis: 3, 2
- Others: 3, 4
- Isoquinoline alkaloid biosynthesis: 3, 3
- ROS detoxification: 3, 21
- D-Arginine and D-ornithine metabolism: 2, 2
- Toluene degradation: 2, 3
- Carbon fixation pathways in prokaryotes: 2, 8
- Tropane, piperidine and pyridine alkaloid biosynthesis: 2, 2
- Atrazine degradation: 2, 4
- Oxidative phosphorylation: 2, 6
- Methane metabolism: 2, 1
- tRNA Charging: 2, 3
- Biosynthesis of siderophore group nonribosomal peptides: 2, 18
- Taurine and hypotaurine metabolism: 2, 5
- Histone phosphorylation: 2, 6
- Limonene and pinene degradation: 2, 4
- Naphthalene degradation: 2, 6
- Bile acid synthesis: 2, 9
- Caprolactam degradation: 1, 1
- Glycine, serine and threonine metabolism: 1, 1
- Phosphonate and phosphinate metabolism: 1, 1
- Indole alkaloid biosynthesis: 1, 2
- C5-branched dibasic acid metabolism: 1, 1
- Nicotine degradation: 1, 1
- Glycosphingolipid metabolism: 1, 3
- Arachidonic acid metabolism: 1, 1
- Primary amine metabolism: 1, 2
- Cyanoamino acid metabolism: 1, 4
- Aminophosphonate metabolism: 1, 2
- Lipoate metabolism: 1, 1
- Carbon fixation in photosynthetic organisms: 1, 1